Citrate cycle (TCA cycle) in halophilic archaeon DL31
Subsystem of Path2Models BMID000000141091, a genome-scale metabolic model of halophilic archaeon DL31. It holds 23 reactions and 37 genes.
The model assigns no subsystems; reactions are grouped by the KEGG pathway of their KEGG reaction, so a group may be only a fragment of its pathway. Arrows are two-way because the pipeline did not curate directions.

- H(+) + oxalatosuccinate(3-) <-> CO(2) + 2-oxoglutarate in the intracellular. oxalosuccinate carboxy-lyase (2-oxoglutarate-forming) (EC 1.1.1.41, 1.1.1.42, 4.1.1.-), encoded by Halar_2872 or MetaCyc_GJDQ_2189_MONOMER or MetaCyc_GJDQ_2747_MONOMER. KEGG R00268.
- 2 H(+) + CO(2) + 2 reduced ferredoxin + succinyl-CoA(5-) <-> CoA + 2 oxidized ferredoxin + 2-oxoglutarate in the intracellular. 2-oxoglutarate:ferredoxin oxidoreductase (decarboxylating) (EC 1.2.7.3), encoded by Halar_0852 or Halar_0853 or Halar_3527 or Halar_3528 or Halar_1022 or Halar_1057 or Halar_1161 or Halar_2852. KEGG R01197.
- NAD(+) + isocitrate(3-) <-> NADH(2-) + CO(2) + 2-oxoglutarate in the intracellular. Isocitrate:NAD+ oxidoreductase (decarboxylating) (EC 1.1.1.286, 1.1.1.41), encoded by Halar_2872. KEGG R00709.
- 2 H(+) + 2-oxoglutarate + Thiamine diphosphate <-> CO(2) + 3-Carboxy-1-hydroxypropyl-ThPP in the intracellular. R00621 (EC 1.2.4.2), encoded by Halar_0852 or Halar_0853 or Halar_1022 or Halar_1057 or Halar_1161 or Halar_2852 or Halar_3527 or Halar_3528. KEGG R00621.
- [Dihydrolipoyllysine-residue succinyltransferase] S-succinyldihydrolipoyllysine + Thiamine diphosphate <-> 3-Carboxy-1-hydroxypropyl-ThPP + Enzyme N6-(lipoyl)lysine in the intracellular. R03316 (EC 1.2.4.2), encoded by Halar_0852 or Halar_0853 or Halar_1022 or Halar_1057 or Halar_1161 or Halar_2852 or Halar_3527 or Halar_3528. KEGG R03316.
- H(+) + [Dihydrolipoyllysine-residue acetyltransferase] S-acetyldihydrolipoyllysine + Thiamine diphosphate <-> 2-Hydroxyethyl-ThPP + Enzyme N6-(lipoyl)lysine in the intracellular. R03270 (EC 1.2.4.1), encoded by Halar_2849 or Halar_2850 or Halar_1022 or Halar_1057 or Halar_1161 or Halar_2851 or Halar_2852. KEGG R03270.
- H(+) + H(+) + pyruvate + Thiamine diphosphate <-> CO(2) + 2-Hydroxyethyl-ThPP in the intracellular. pyruvate:thiamin diphosphate acetaldehydetransferase (decarboxylating) (EC 1.2.4.1, 2.2.1.6, 4.1.1.1), encoded by Halar_2849 or Halar_2850 or Halar_0315 or Halar_1274 or Halar_1423 or Halar_1424 or Halar_2859 or Halar_1022 or Halar_1057 or Halar_1161 or Halar_2851 or Halar_2852 or MetaCyc_GJDQ_2166_MONOMER or MetaCyc_GJDQ_2167_MONOMER. KEGG R00014.
- H(+) + CO(2) + reduced ferredoxin + acetyl-CoA(4-) <-> CoA + oxidized ferredoxin + pyruvate in the intracellular. pyruvate:ferredoxin 2-oxidoreductase (CoA-acetylating) (EC 1.2.7.-, 1.2.7.1), encoded by Halar_1022 or Halar_1057 or Halar_1161 or Halar_2849 or Halar_2850 or Halar_2851 or Halar_2852. KEGG R01196.
- pyruvate + ATP + bicarbonate <-> H(+) + oxaloacetate + ADP + phosphate in the intracellular. Pyruvate:carbon-dioxide ligase (ADP-forming) (EC 6.4.1.1), no gene assigned. KEGG R00344.
- H2O + acetyl-CoA(4-) + oxaloacetate <-> H(+) + CoA + citrate in the intracellular. acetyl-CoA:oxaloacetate C-acetyltransferase (thioester-hydrolysing) (EC 2.3.3.1, 2.3.3.3, 4.1.3.7), encoded by Halar_3296 or Halar_0757 or Halar_3440 or MetaCyc_GJDQ_2622_MONOMER. KEGG R00351.
- H2O + cis-aconitate(3-) <-> citrate in the intracellular. citrate hydro-lyase (cis-aconitate-forming) (EC 4.2.1.3, 4.2.1.4), encoded by Halar_1908 or MetaCyc_GJDQ_1210_MONOMER. KEGG R01325.
- CoA + citrate + ATP <-> acetyl-CoA(4-) + oxaloacetate + ADP + phosphate in the intracellular. acetyl-CoA:oxaloacetate C-acetyltransferase [(pro-S)-carboxymethyl-forming, ADP-phosphorylating] (EC 2.3.3.8, 4.1.3.6), encoded by Halar_3296 or Halar_0757 or Halar_3440. KEGG R00352.
- dihydrolipoylprotein + acetyl-CoA(4-) <-> CoA + [Dihydrolipoyllysine-residue acetyltransferase] S-acetyldihydrolipoyllysine in the intracellular. acetyl-CoA:enzyme N6-(dihydrolipoyl)lysine S-acetyltransferase (EC 2.3.1.12), encoded by Halar_2851 or Halar_1022 or Halar_1057 or Halar_1161 or Halar_2849 or Halar_2850 or Halar_2852. KEGG R02569.
- H(+) + NADH(2-) + oxaloacetate <-> NAD(+) + (S)-malate in the intracellular. (S)-malate:NAD+ oxidoreductase (EC 1.1.1.299, 1.1.1.37, 1.1.1.38), encoded by Halar_2281 or MetaCyc_GJDQ_1588_MONOMER. KEGG R00342.
- H2O + fumarate(2-) <-> (S)-malate in the intracellular. (S)-malate hydro-lyase (fumarate-forming) (EC 4.2.1.2), encoded by Halar_2608 or MetaCyc_GJDQ_1919_MONOMER. KEGG R01082.
- H(+) + NADH(2-) + Enzyme N6-(lipoyl)lysine <-> dihydrolipoylprotein + NAD(+) in the intracellular. enzyme N6-(dihydrolipoyl)lysine:NAD+ oxidoreductase (EC 1.8.1.4), encoded by Halar_1022 or Halar_1057 or Halar_1161 or Halar_2852 or Halar_0852 or Halar_0853 or Halar_3527 or Halar_3528 or Halar_2849 or Halar_2850 or Halar_2851. KEGG R07618.
- dihydrolipoylprotein + succinyl-CoA(5-) <-> CoA + [Dihydrolipoyllysine-residue succinyltransferase] S-succinyldihydrolipoyllysine in the intracellular. succinyl-CoA:enzyme N6-(dihydrolipoyl)lysine S-succinyltransferase (EC 2.3.1.61), encoded by Halar_0852 or Halar_0853 or Halar_1022 or Halar_1057 or Halar_1161 or Halar_2852 or Halar_3527 or Halar_3528. KEGG R02570.
- H(+) + oxalatosuccinate(3-) + NADPH <-> NADP(+) + isocitrate(3-) in the intracellular. Isocitrate:NADP+ oxidoreductase (EC 1.1.1.42), encoded by Halar_2872. KEGG R01899.
- H2O + cis-aconitate(3-) <-> isocitrate(3-) in the intracellular. isocitrate hydro-lyase (cis-aconitate-forming) (EC 4.2.1.3), encoded by Halar_1908. KEGG R01900.
- ADP + phosphate + succinyl-CoA(5-) <-> CoA + succinate(2-) + ATP in the intracellular. Succinate:CoA ligase (ADP-forming) (EC 6.2.1.4, 6.2.1.5), encoded by Halar_3400 or Halar_3401. KEGG R00405.
- H(+) + CoA + succinate(2-) + GTP <-> GDP(2-) + phosphate + succinyl-CoA(5-) in the intracellular. Succinate:CoA ligase (GDP-forming) (EC 6.2.1.4), encoded by Halar_3400 or Halar_3401. KEGG R00432.
- H(+) + phosphate + IDP + succinyl-CoA(5-) <-> CoA + succinate(2-) + ITP(3-) in the intracellular. Succinate:CoA ligase (IDP-forming) (EC 6.2.1.4), encoded by Halar_3400 or Halar_3401. KEGG R00727.
- succinate(2-) + Ubiquinone <-> Ubiquinol + fumarate(2-) in the intracellular. Succinate:ubiquinone oxidoreductase (EC 1.3.5.1), encoded by Halar_1932 or Halar_1933 or Halar_1934 or Halar_1935. KEGG R02164.

Genes: Halar_2849, Halar_2850, Halar_0315, Halar_1274, Halar_1423, Halar_1424, Halar_2859, Halar_1022, Halar_1057, Halar_1161, Halar_2851, Halar_2852, MetaCyc_GJDQ_2166_MONOMER, MetaCyc_GJDQ_2167_MONOMER, Halar_0852, Halar_0853, Halar_3527, Halar_3528, Halar_3400, Halar_3401, Halar_2872, MetaCyc_GJDQ_2189_MONOMER, MetaCyc_GJDQ_2747_MONOMER, Halar_2608, MetaCyc_GJDQ_1919_MONOMER, Halar_1908, MetaCyc_GJDQ_1210_MONOMER, Halar_3296, Halar_0757, Halar_3440, MetaCyc_GJDQ_2622_MONOMER, Halar_2281, MetaCyc_GJDQ_1588_MONOMER, Halar_1932, Halar_1933, Halar_1934, Halar_1935